A KEGG organism pathway
Organism: Paraburkholderia phytofirmans OLGA172 (Prokaryotes > Bacteria > Betaproteobacteria > Paraburkholderia) (part 1 of 3)
Projected from a reference pathway through KEGG orthologs, so not all of it need apply to this organism.

[Reaction sequence 1]
(1) Pyruvate <=> (S)-2-Acetolactate. (S)-2-Acetolactate + CO2 <=> 2 Pyruvate (R00226, EC 2.2.1.6). Catalysed by acetolactate synthase I/II/III large subunit: AYM40_04545, AYM40_05115, AYM40_10620, AYM40_19950, AYM40_34990; acetolactate synthase I/III small subunit: AYM40_05120.
(2) (S)-2-Acetolactate <=> 3-Hydroxy-3-methyl-2-oxobutanoic acid (R05071, EC 1.1.1.86). Catalysed by ketol-acid reductoisomerase: AYM40_05125.
(3) 3-Hydroxy-3-methyl-2-oxobutanoic acid <=> (R)-2,3-Dihydroxy-3-methylbutanoate. (R)-2,3-Dihydroxy-3-methylbutanoate + NADP+ <=> 3-Hydroxy-3-methyl-2-oxobutanoic acid + NADPH + H+ (R04440, EC 1.1.1.86). Catalysed by ketol-acid reductoisomerase: AYM40_05125.
  Alternative to steps 2-3: (S)-2-Acetolactate => (R)-2,3-Dihydroxy-3-methylbutanoate. (R)-2,3-Dihydroxy-3-methylbutanoate + NADP+ <=> (S)-2-Acetolactate + NADPH + H+ (R04439, EC 1.1.1.86). Catalysed by ketol-acid reductoisomerase: AYM40_05125.
(4) (R)-2,3-Dihydroxy-3-methylbutanoate <=> 3-Methyl-2-oxobutanoic acid. (R)-2,3-Dihydroxy-3-methylbutanoate <=> 3-Methyl-2-oxobutanoic acid + H2O (R04441, EC 4.2.1.9). Catalysed by dihydroxy-acid dehydratase: AYM40_03710.
(5) 3-Methyl-2-oxobutanoic acid <=> L-Valine. L-Valine + 2-Oxoglutarate <=> 3-Methyl-2-oxobutanoic acid + L-Glutamate (R01214, EC 2.6.1.42). Catalysed by branched-chain amino acid aminotransferase: AYM40_17055.
(6) New starting compound: 2-Oxobutanoate <=> (S)-2-Aceto-2-hydroxybutanoate. Pyruvate + 2-Oxobutanoate <=> (S)-2-Aceto-2-hydroxybutanoate + CO2 (R08648, EC 2.2.1.6). Catalysed by acetolactate synthase I/II/III large subunit: AYM40_04545, AYM40_05115, AYM40_10620, AYM40_19950, AYM40_34990; acetolactate synthase I/III small subunit: AYM40_05120.
(7) (S)-2-Aceto-2-hydroxybutanoate <=> (R)-3-Hydroxy-3-methyl-2-oxopentanoate (R05069, EC 1.1.1.86). Catalysed by ketol-acid reductoisomerase: AYM40_05125.
(8) (R)-3-Hydroxy-3-methyl-2-oxopentanoate <=> (R)-2,3-Dihydroxy-3-methylpentanoate. (R)-2,3-Dihydroxy-3-methylpentanoate + NADP+ <=> (R)-3-Hydroxy-3-methyl-2-oxopentanoate + NADPH + H+ (R05068, EC 1.1.1.86). Catalysed by ketol-acid reductoisomerase: AYM40_05125.
(9) (R)-2,3-Dihydroxy-3-methylpentanoate <=> (S)-3-Methyl-2-oxopentanoic acid. (R)-2,3-Dihydroxy-3-methylpentanoate <=> (S)-3-Methyl-2-oxopentanoic acid + H2O (R05070, EC 4.2.1.9). Catalysed by dihydroxy-acid dehydratase: AYM40_03710.
(10) (S)-3-Methyl-2-oxopentanoic acid <=> L-Isoleucine. L-Isoleucine + 2-Oxoglutarate <=> (S)-3-Methyl-2-oxopentanoic acid + L-Glutamate (R02199, EC 2.6.1.42). Catalysed by branched-chain amino acid aminotransferase: AYM40_17055.

[Reaction sequence 2]
(1) L-Glutamate <=> L-Glutamyl-tRNA(Glu). tRNA(Glu) + L-Glutamate + ATP <=> L-Glutamyl-tRNA(Glu) + Diphosphate + AMP (R05578, EC 6.1.1.17). Catalysed by glutamyl-tRNA synthetase: AYM40_12940.
(2) L-Glutamyl-tRNA(Glu) <=> (S)-4-Amino-5-oxopentanoate. L-Glutamyl-tRNA(Glu) + NADPH + H+ <=> (S)-4-Amino-5-oxopentanoate + tRNA(Glu) + NADP+ (R04109, EC 1.2.1.70). Catalysed by glutamyl-tRNA reductase: AYM40_18385.
(3) (S)-4-Amino-5-oxopentanoate <=> 5-Aminolevulinate. 5-Aminolevulinate <=> (S)-4-Amino-5-oxopentanoate (R02272, EC 5.4.3.8). Catalysed by glutamate-1-semialdehyde 2,1-aminomutase: AYM40_10670, AYM40_15905.
(4) 5-Aminolevulinate <=> Porphobilinogen. 2 5-Aminolevulinate <=> Porphobilinogen + 2 H2O (R00036, EC 4.2.1.24). Catalysed by porphobilinogen synthase: AYM40_18785.
(5) Porphobilinogen <=> Hydroxymethylbilane. 4 Porphobilinogen + H2O <=> Hydroxymethylbilane + 4 Ammonia (R00084, EC 2.5.1.61). Catalysed by hydroxymethylbilane synthase: AYM40_04065.
(6) Hydroxymethylbilane <=> Uroporphyrinogen III. Hydroxymethylbilane <=> Uroporphyrinogen III + H2O (R03165, EC 4.2.1.75). Catalysed by uroporphyrinogen III methyltransferase / synthase: AYM40_04070.
(7) Uroporphyrinogen III <=> Coproporphyrinogen III. Uroporphyrinogen III <=> Coproporphyrinogen III + 4 CO2 (R03197, EC 4.1.1.37). Catalysed by uroporphyrinogen decarboxylase: AYM40_20020.
(8) Coproporphyrinogen III <=> Protoporphyrinogen IX. Coproporphyrinogen III + Oxygen <=> Protoporphyrinogen IX + 2 CO2 + 2 H2O (R03220, EC 1.3.3.3). Catalysed by coproporphyrinogen III oxidase: AYM40_04965. Alternatively: Coproporphyrinogen III + 2 S-Adenosyl-L-methionine <=> Protoporphyrinogen IX + 2 CO2 + 2 L-Methionine + 2 5'-Deoxyadenosine (R06895, EC 1.3.98.3). Catalysed by oxygen-independent coproporphyrinogen III oxidase: AYM40_16050.
(9) Protoporphyrinogen IX => Protoporphyrin. Protoporphyrinogen IX + 3 Acceptor <=> Protoporphyrin + 3 Reduced acceptor (R12605, EC 1.3.99.-). Catalysed by protoporphyrinogen IX oxidase: AYM40_17595.
(10) Protoporphyrin <=> Heme. Protoporphyrin + Fe2+ <=> Heme + 2 H+ (R00310, EC 4.98.1.1). Catalysed by protoporphyrin/coproporphyrin ferrochelatase: AYM40_02445.

[Reaction sequence 3 (genes listed for only part of it)]
(1) 5-Phospho-alpha-D-ribose 1-diphosphate <=> 1-(5-Phospho-D-ribosyl)-ATP. 1-(5-Phospho-D-ribosyl)-ATP + Diphosphate <=> ATP + 5-Phospho-alpha-D-ribose 1-diphosphate (R01071, EC 2.4.2.17). Catalysed by ATP phosphoribosyltransferase: hisG (AYM40_18595); ATP phosphoribosyltransferase regulatory subunit: hisZ (AYM40_13120).
(2) 1-(5-Phospho-D-ribosyl)-ATP <=> Phosphoribosyl-AMP. 1-(5-Phospho-D-ribosyl)-ATP + H2O <=> Phosphoribosyl-AMP + Diphosphate (R04035, EC 3.6.1.31). Catalysed by phosphoribosyl-ATP pyrophosphohydrolase: AYM40_18550.
(3) Phosphoribosyl-AMP <=> 5-(5-Phospho-D-ribosylaminoformimino)-1-(5-phosphoribosyl)-imidazole-4-carboxamide. Phosphoribosyl-AMP + H2O <=> 5-(5-Phospho-D-ribosylaminoformimino)-1-(5-phosphoribosyl)-imidazole-4-carboxamide (R04037, EC 3.5.4.19). Catalysed by phosphoribosyl-AMP cyclohydrolase: AYM40_18555.
(4) 5-(5-Phospho-D-ribosylaminoformimino)-1-(5-phosphoribosyl)-imidazole-4-carboxamide <=> N-(5'-Phospho-D-1'-ribulosylformimino)-5-amino-1-(5''-phospho-D-ribosyl)-4-imidazolecarboxamide (R04640, EC 5.3.1.16). Catalysed by phosphoribosylformimino-5-aminoimidazole carboxamide ribotide isomerase: AYM40_18565.
(5) N-(5'-Phospho-D-1'-ribulosylformimino)-5-amino-1-(5''-phospho-D-ribosyl)-4-imidazolecarboxamide <=> D-erythro-1-(Imidazol-4-yl)glycerol 3-phosphate. N-(5'-Phospho-D-1'-ribulosylformimino)-5-amino-1-(5''-phospho-D-ribosyl)-4-imidazolecarboxamide + L-Glutamine <=> D-erythro-1-(Imidazol-4-yl)glycerol 3-phosphate + 1-(5'-Phosphoribosyl)-5-amino-4-imidazolecarboxamide + L-Glutamate (R04558, EC 4.3.2.10). Catalysed by imidazole glycerol-phosphate synthase subunit HisF: AYM40_18560; imidazole glycerol-phosphate synthase subunit HisH: hisH (AYM40_18570).
(6) D-erythro-1-(Imidazol-4-yl)glycerol 3-phosphate <=> 3-(Imidazol-4-yl)-2-oxopropyl phosphate. D-erythro-1-(Imidazol-4-yl)glycerol 3-phosphate <=> 3-(Imidazol-4-yl)-2-oxopropyl phosphate + H2O (R03457, EC 4.2.1.19). Catalysed by imidazoleglycerol-phosphate dehydratase: AYM40_18580.
(7) 3-(Imidazol-4-yl)-2-oxopropyl phosphate <=> L-Histidinol phosphate. L-Histidinol phosphate + 2-Oxoglutarate <=> 3-(Imidazol-4-yl)-2-oxopropyl phosphate + L-Glutamate (R03243, EC 2.6.1.9). Catalysed by histidinol-phosphate aminotransferase: AYM40_01645, AYM40_15150, AYM40_18585.
(8) L-Histidinol phosphate <=> L-Histidinol. Reaction R03013. No gene is listed for this step.
(9) L-Histidinol <=> L-Histidinal. L-Histidinol + NAD+ <=> L-Histidinal + NADH + H+ (R03012, EC 1.1.1.23). Catalysed by histidinol dehydrogenase: AYM40_18590.
(10) L-Histidinal <=> L-Histidine. L-Histidinal + H2O + NAD+ <=> L-Histidine + NADH + H+ (R01163, EC 1.1.1.23). Catalysed by histidinol dehydrogenase: AYM40_18590.

[Reaction sequence 4]
(1) Phosphoenolpyruvate + D-Erythrose 4-phosphate <=> 2-Dehydro-3-deoxy-D-arabino-heptonate 7-phosphate. Phosphoenolpyruvate + D-Erythrose 4-phosphate + H2O <=> 2-Dehydro-3-deoxy-D-arabino-heptonate 7-phosphate + Orthophosphate (R01826, EC 2.5.1.54). Catalysed by 3-deoxy-7-phosphoheptulonate synthase: AYM40_02405, AYM40_28795.
(2) 2-Dehydro-3-deoxy-D-arabino-heptonate 7-phosphate <=> 3-Dehydroquinate. 2-Dehydro-3-deoxy-D-arabino-heptonate 7-phosphate <=> 3-Dehydroquinate + Orthophosphate (R03083, EC 4.2.3.4). Catalysed by 3-dehydroquinate synthase: AYM40_18705.
(3) 3-Dehydroquinate <=> 3-Dehydroshikimate. 3-Dehydroquinate <=> 3-Dehydroshikimate + H2O (R03084, EC 4.2.1.10). Catalysed by 3-dehydroquinate dehydratase II: AYM40_17810, AYM40_30945.
(4) 3-Dehydroshikimate <=> Shikimate. Shikimate + NADP+ <=> 3-Dehydroshikimate + NADPH + H+ (R02413, EC 1.1.1.25). Catalysed by shikimate dehydrogenase: aroE (AYM40_17780).
(5) Shikimate <=> Shikimate 3-phosphate. ATP + Shikimate <=> ADP + Shikimate 3-phosphate (R02412, EC 2.7.1.71). Catalysed by shikimate kinase: AYM40_18710.
(6) Shikimate 3-phosphate <=> 5-O-(1-Carboxyvinyl)-3-phosphoshikimate. Phosphoenolpyruvate + Shikimate 3-phosphate <=> Orthophosphate + 5-O-(1-Carboxyvinyl)-3-phosphoshikimate (R03460, EC 2.5.1.19). Catalysed by 3-phosphoshikimate 1-carboxyvinyltransferase: AYM40_15140.
(7) 5-O-(1-Carboxyvinyl)-3-phosphoshikimate <=> Chorismate. 5-O-(1-Carboxyvinyl)-3-phosphoshikimate <=> Chorismate + Orthophosphate (R01714, EC 4.2.3.5). Catalysed by chorismate synthase: AYM40_14015.

[Reaction sequence 5]
(1) Chorismate <=> Anthranilate. Chorismate + Ammonia <=> Anthranilate + Pyruvate + H2O (R00985, EC 4.1.3.27). Catalysed by anthranilate synthase component I: AYM40_18275; anthranilate synthase component II: AYM40_18280. Alternatively: Chorismate + L-Glutamine <=> Anthranilate + Pyruvate + L-Glutamate (R00986, EC 4.1.3.27). Catalysed by anthranilate synthase component I: AYM40_18275; anthranilate synthase component II: AYM40_18280.
(2) Anthranilate <=> N-(5-Phospho-D-ribosyl)anthranilate. N-(5-Phospho-D-ribosyl)anthranilate + Diphosphate <=> Anthranilate + 5-Phospho-alpha-D-ribose 1-diphosphate (R01073, EC 2.4.2.18). Catalysed by anthranilate phosphoribosyltransferase: trpD (AYM40_18285).
(3) N-(5-Phospho-D-ribosyl)anthranilate <=> 1-(2-Carboxyphenylamino)-1-deoxy-D-ribulose 5-phosphate (R03509, EC 5.3.1.24). Catalysed by phosphoribosylanthranilate isomerase: AYM40_22155.
(4) 1-(2-Carboxyphenylamino)-1-deoxy-D-ribulose 5-phosphate <=> Indoleglycerol phosphate. 1-(2-Carboxyphenylamino)-1-deoxy-D-ribulose 5-phosphate <=> Indoleglycerol phosphate + CO2 + H2O (R03508, EC 4.1.1.48). Catalysed by indole-3-glycerol phosphate synthase: trpC (AYM40_18290).
(5) Indoleglycerol phosphate <=> L-Tryptophan. L-Serine + Indoleglycerol phosphate <=> L-Tryptophan + D-Glyceraldehyde 3-phosphate + H2O (R02722, EC 4.2.1.20). Catalysed by tryptophan synthase alpha chain: AYM40_22170; tryptophan synthase beta chain: AYM40_22160.

[Reaction sequence 6]
(1) Acetyl-CoA + Oxaloacetate <=> Citrate. Citrate + CoA <=> Acetyl-CoA + H2O + Oxaloacetate (R00351, EC 2.3.3.1, 2.3.3.5). Catalysed by citrate synthase: gltA (AYM40_07280), AYM40_16545, AYM40_21270, gltA (AYM40_22110), gltA (AYM40_27730); 2-methylcitrate synthase: AYM40_22065, AYM40_23135, AYM40_32930.
(2) Citrate <=> cis-Aconitate. Citrate <=> cis-Aconitate + H2O (R01325, EC 4.2.1.3). Catalysed by aconitate hydratase: acnA (AYM40_22050).
(3) cis-Aconitate <=> Isocitrate. Isocitrate <=> cis-Aconitate + H2O (R01900, EC 4.2.1.3). Catalysed by aconitate hydratase: acnA.
(4) Isocitrate <=> Glyoxylate. Isocitrate <=> Succinate + Glyoxylate (R00479, EC 4.1.3.1). Catalysed by isocitrate/methylisocitrate lyase: AYM40_12870, AYM40_33645.
(5) Acetyl-CoA + Glyoxylate <=> (S)-Malate. (S)-Malate + CoA <=> Acetyl-CoA + H2O + Glyoxylate (R00472, EC 2.3.3.9). Catalysed by malate synthase: AYM40_10750, AYM40_12890.
(6) (S)-Malate <=> Oxaloacetate. (S)-Malate + NAD+ <=> Oxaloacetate + NADH + H+ (R00342, EC 1.1.1.37). Catalysed by malate dehydrogenase: AYM40_22075.

[Reaction sequence 7]
(1) L-Aspartate <=> 4-Phospho-L-aspartate. ATP + L-Aspartate <=> ADP + 4-Phospho-L-aspartate (R00480, EC 2.7.2.4). Catalysed by aspartate kinase: AYM40_12990.
(2) 4-Phospho-L-aspartate <=> L-Aspartate 4-semialdehyde. L-Aspartate 4-semialdehyde + Orthophosphate + NADP+ <=> 4-Phospho-L-aspartate + NADPH + H+ (R02291, EC 1.2.1.11). Catalysed by aspartate-semialdehyde dehydrogenase: AYM40_22140.
(3) L-Aspartate 4-semialdehyde <=> L-Homoserine. L-Homoserine + NAD+ <=> L-Aspartate 4-semialdehyde + NADH + H+ (R01773, EC 1.1.1.3). Catalysed by homoserine dehydrogenase: AYM40_09465. Alternatively: L-Homoserine + NADP+ <=> L-Aspartate 4-semialdehyde + NADPH + H+ (R01775, EC 1.1.1.3). Catalysed by homoserine dehydrogenase: AYM40_09465.
(4) L-Homoserine <=> O-Phospho-L-homoserine. ATP + L-Homoserine <=> ADP + O-Phospho-L-homoserine (R01771, EC 2.7.1.39). Catalysed by homoserine kinase type II: AYM40_22365.
(5) O-Phospho-L-homoserine <=> L-Threonine. O-Phospho-L-homoserine + H2O <=> L-Threonine + Orthophosphate (R01466, EC 4.2.3.1). Catalysed by threonine synthase: AYM40_09470.

[Reaction sequence 8]
(1) D-Glucose 1-phosphate <=> ADP-glucose. ATP + D-Glucose 1-phosphate <=> Diphosphate + ADP-glucose (R00948, EC 2.7.7.27). Catalysed by glucose-1-phosphate adenylyltransferase: glgC (AYM40_06345).
(2) ADP-glucose <=> Amylose. ADP-glucose + Amylose <=> ADP + Amylose (R02421, EC 2.4.1.21). Catalysed by starch synthase: AYM40_06340.
(3) Amylose <=> Starch (R02110, EC 2.4.1.18). Catalysed by 1,4-alpha-glucan branching enzyme: AYM40_22265.
(4) Starch <=> Maltodextrin. Starch + n H2O <=> (n+1) Maltodextrin (R11261, EC 3.2.1.68). Catalysed by isoamylase: AYM40_22260, AYM40_27035.
(5) Maltodextrin <=> 1-alpha-D-[(1->4)-alpha-D-Glucosyl](n-1)-alpha-D-glucopyranoside (R01824, EC 5.4.99.15). Catalysed by (1->4)-alpha-D-glucan 1-alpha-D-glucosylmutase: AYM40_22245.
(6) 1-alpha-D-[(1->4)-alpha-D-Glucosyl](n-1)-alpha-D-glucopyranoside <=> alpha,alpha-Trehalose. 1-alpha-D-[(1->4)-alpha-D-Glucosyl](n-1)-alpha-D-glucopyranoside + H2O <=> alpha,alpha-Trehalose + Maltodextrin (R11256, EC 3.2.1.141). Catalysed by maltooligosyltrehalose trehalohydrolase: AYM40_22255.

[Reaction sequence 9]
(1) L-Valine <=> 3-Methyl-2-oxobutanoic acid. Reaction R01214 (AYM40_17055), as in step 5 of reaction sequence 1.
(2) 3-Methyl-2-oxobutanoic acid <=> 2-Dehydropantoate. 5,10-Methylenetetrahydrofolate + 3-Methyl-2-oxobutanoic acid + H2O <=> Tetrahydrofolate + 2-Dehydropantoate (R01226, EC 2.1.2.11). Catalysed by 3-methyl-2-oxobutanoate hydroxymethyltransferase: panB (AYM40_02480).
(3) 2-Dehydropantoate <=> (R)-Pantoate. (R)-Pantoate + NADP+ <=> 2-Dehydropantoate + NADPH + H+ (R02472, EC 1.1.1.169). Catalysed by 2-dehydropantoate 2-reductase: AYM40_27230, AYM40_31680, AYM40_32070, AYM40_32260.
(4) New starting compound: L-Aspartate <=> beta-Alanine. L-Aspartate <=> beta-Alanine + CO2 (R00489, EC 4.1.1.11, 4.1.1.15). Catalysed by aspartate 1-decarboxylase: AYM40_03820; glutamate decarboxylase: AYM40_28415.
(5) (R)-Pantoate + beta-Alanine <=> Pantothenate. ATP + (R)-Pantoate + beta-Alanine <=> AMP + Diphosphate + Pantothenate (R02473, EC 6.3.2.1). Catalysed by pantoate--beta-alanine ligase: AYM40_03825.

[Reaction sequence 10]
(1) 3-Methyl-2-oxobutanoic acid + Acetyl-CoA <=> alpha-Isopropylmalate. alpha-Isopropylmalate + CoA <=> Acetyl-CoA + 3-Methyl-2-oxobutanoic acid + H2O (R01213, EC 2.3.3.13). Catalysed by 2-isopropylmalate synthase: AYM40_05140, AYM40_13770.
(2) alpha-Isopropylmalate <=> (2R,3S)-3-Isopropylmalate. alpha-Isopropylmalate <=> 2-Isopropylmaleate + H2O (R03968, EC 4.2.1.33). Catalysed by 3-isopropylmalate/(R)-2-methylmalate dehydratase large subunit: AYM40_21545, AYM40_22120, AYM40_30685; 3-isopropylmalate/(R)-2-methylmalate dehydratase small subunit: AYM40_21540, AYM40_22130, AYM40_32695. Then: (2R,3S)-3-Isopropylmalate <=> 2-Isopropylmaleate + H2O (R04001, EC 4.2.1.33). Catalysed by 3-isopropylmalate/(R)-2-methylmalate dehydratase large subunit: AYM40_21545, AYM40_22120, AYM40_30685; 3-isopropylmalate/(R)-2-methylmalate dehydratase small subunit: AYM40_21540, AYM40_22130, AYM40_32695.
(3) (2R,3S)-3-Isopropylmalate => 4-Methyl-2-oxopentanoate. (2R,3S)-3-Isopropylmalate + NAD+ <=> (2S)-2-Isopropyl-3-oxosuccinate + NADH + H+ (R04426, EC 1.1.1.85). Catalysed by 3-isopropylmalate dehydrogenase: AYM40_22135. Then: 4-Methyl-2-oxopentanoate + CO2 <=> (2S)-2-Isopropyl-3-oxosuccinate (R01652). Non-enzymatic.

[Reaction sequence 11]
(1) D-Glucose 1-phosphate <=> dTDP-glucose. dTTP + D-Glucose 1-phosphate <=> Diphosphate + dTDP-glucose (R02328, EC 2.7.7.24). Catalysed by glucose-1-phosphate thymidylyltransferase: AYM40_03090.
(2) dTDP-glucose <=> dTDP-4-oxo-6-deoxy-D-glucose. dTDP-glucose <=> dTDP-4-oxo-6-deoxy-D-glucose + H2O (R06513, EC 4.2.1.46). Catalysed by dTDP-glucose 4,6-dehydratase: AYM40_03085.
(3) dTDP-4-oxo-6-deoxy-D-glucose <=> dTDP-4-dehydro-beta-L-rhamnose (R06514, EC 5.1.3.13). Catalysed by dTDP-4-dehydrorhamnose 3,5-epimerase: AYM40_03095, AYM40_05985, AYM40_25170.
(4) dTDP-4-dehydro-beta-L-rhamnose <=> dTDP-L-rhamnose. dTDP-L-rhamnose + NADP+ <=> dTDP-4-dehydro-beta-L-rhamnose + NADPH + H+ (R02777, EC 1.1.1.133). Catalysed by dTDP-4-dehydrorhamnose reductase: AYM40_03100, AYM40_05415.

[Reaction sequence 12]
(1) Chorismate <=> Prephenate (R01715, EC 5.4.99.5). Catalysed by chorismate mutase: AYM40_15455; chorismate mutase / prephenate dehydratase: AYM40_15155.
(2) Prephenate <=> Phenylpyruvate. Prephenate <=> Phenylpyruvate + H2O + CO2 (R01373, EC 4.2.1.51, 4.2.1.91). Catalysed by cyclohexadienyl dehydratase: AYM40_20025; chorismate mutase / prephenate dehydratase: AYM40_15155.
(3) Phenylpyruvate <=> L-Phenylalanine. L-Phenylalanine + 2-Oxoglutarate <=> Phenylpyruvate + L-Glutamate (R00694, EC 2.6.1.57, 2.6.1.9). Catalysed by histidinol-phosphate aminotransferase: AYM40_01645, AYM40_15150, AYM40_18585; aromatic-amino-acid transaminase: AYM40_05460, AYM40_27240.

[Reaction sequence 13 (genes listed for only part of it)]
(1) D-Ribulose 1,5-bisphosphate <=> 2-Phosphoglycolate + 3-Phospho-D-glycerate. Reaction R03140. No gene is listed for this step.
(2) 2-Phosphoglycolate <=> Glycolate. 2-Phosphoglycolate + H2O <=> Glycolate + Orthophosphate (R01334, EC 3.1.3.18). Catalysed by phosphoglycolate phosphatase: AYM40_14745, AYM40_18270.
(3) Glycolate + Oxygen <=> Glyoxylate + Hydrogen peroxide (R00475, EC 1.1.3.15). Catalysed by glycolate dehydrogenase FAD-linked subunit: AYM40_02375; glycolate dehydrogenase FAD-binding subunit: glcE (AYM40_02370); glycolate dehydrogenase iron-sulfur subunit: glcF (AYM40_02365).
(4) Hydrogen peroxide <=> Oxygen. 2 Hydrogen peroxide <=> Oxygen + 2 H2O (R00009, EC 1.11.1.6). Catalysed by catalase: AYM40_02325.
(5) From the product of step 3: Glyoxylate + L-Glutamate <=> 2-Oxoglutarate + Glycine. Glycine + 2-Oxoglutarate <=> Glyoxylate + L-Glutamate (R00372, EC 2.6.1.44, 2.6.1.-). Catalysed by alanine-glyoxylate transaminase / serine-glyoxylate transaminase / serine-pyruvate transaminase: AYM40_20590; 2-aminoadipate transaminase: AYM40_04375.
  Alternative to step 5: Glyoxylate => Glycine. L-Alanine + Glyoxylate <=> Pyruvate + Glycine (R00369, EC 2.6.1.44, 2.6.1.-). Catalysed by alanine-glyoxylate transaminase / serine-glyoxylate transaminase / serine-pyruvate transaminase: AYM40_20590; 2-aminoadipate transaminase: AYM40_04375.
(6) Glycine <=> L-Serine. 5,10-Methylenetetrahydrofolate + Glycine + H2O <=> Tetrahydrofolate + L-Serine (R00945, EC 2.1.2.1). Catalysed by glycine hydroxymethyltransferase: glyA (AYM40_02620), glyA (AYM40_25825).
(7) L-Serine + Glyoxylate <=> Hydroxypyruvate + Glycine (R00588, EC 2.6.1.45). Catalysed by alanine-glyoxylate transaminase / serine-glyoxylate transaminase / serine-pyruvate transaminase: AYM40_20590.
(8) Hydroxypyruvate <=> D-Glycerate. D-Glycerate + NAD+ <=> Hydroxypyruvate + NADH + H+ (R01388, EC 1.1.1.29, 1.1.1.81). Catalysed by glycerate dehydrogenase: AYM40_34240; glyoxylate/hydroxypyruvate/2-ketogluconate reductase: AYM40_08985, AYM40_14785; glyoxylate/hydroxypyruvate reductase: AYM40_00925. Alternatively: D-Glycerate + NADP+ <=> Hydroxypyruvate + NADPH + H+ (R01392, EC 1.1.1.79, 1.1.1.81). Catalysed by glyoxylate/hydroxypyruvate/2-ketogluconate reductase: AYM40_08985, AYM40_14785; glyoxylate/hydroxypyruvate reductase: AYM40_00925.
(9) D-Glycerate <=> 3-Phospho-D-glycerate. Reaction R01514. No gene is listed for this step.
(10) From the product of step 7: Glycine <=> Ammonia. Glycine + Tetrahydrofolate + NAD+ <=> 5,10-Methylenetetrahydrofolate + Ammonia + CO2 + NADH + H+ (R01221, EC 1.4.1.27). Catalysed by glycine cleavage system P protein (glycine dehydrogenase): AYM40_19935; dihydrolipoyl dehydrogenase: AYM40_08090, AYM40_13420, AYM40_30480; glycine cleavage system T protein (aminomethyltransferase): AYM40_12350, AYM40_12370, AYM40_19925; glycine cleavage system H protein: AYM40_19930.

[Reaction sequence 14 (genes listed for only part of it)]
(1) GTP <=> 2,5-Diamino-6-(5-phospho-D-ribosylamino)pyrimidin-4(3H)-one. GTP + 4 H2O <=> Formate + 2,5-Diamino-6-(5-phospho-D-ribosylamino)pyrimidin-4(3H)-one + 2 Orthophosphate (R00425, EC 3.5.4.25). Catalysed by GTP cyclohydrolase II: AYM40_24865; 3,4-dihydroxy 2-butanone 4-phosphate synthase / GTP cyclohydrolase II: AYM40_15965.
(2) 2,5-Diamino-6-(5-phospho-D-ribosylamino)pyrimidin-4(3H)-one <=> 5-Amino-6-(5'-phosphoribosylamino)uracil. 2,5-Diamino-6-(5-phospho-D-ribosylamino)pyrimidin-4(3H)-one + H2O <=> 5-Amino-6-(5'-phosphoribosylamino)uracil + Ammonia (R03459, EC 3.5.4.26). Catalysed by diaminohydroxyphosphoribosylaminopyrimidine deaminase / 5-amino-6-(5-phosphoribosylamino)uracil reductase: AYM40_15910.
(3) 5-Amino-6-(5'-phosphoribosylamino)uracil <=> 5-Amino-6-(5'-phospho-D-ribitylamino)uracil. 5-Amino-6-(5'-phospho-D-ribitylamino)uracil + NADP+ <=> 5-Amino-6-(5'-phosphoribosylamino)uracil + NADPH + H+ (R03458, EC 1.1.1.193). Catalysed by diaminohydroxyphosphoribosylaminopyrimidine deaminase / 5-amino-6-(5-phosphoribosylamino)uracil reductase: AYM40_15910.
(4) 5-Amino-6-(5'-phospho-D-ribitylamino)uracil <=> 5-Amino-6-(1-D-ribitylamino)uracil. Reaction R07280. No gene is listed for this step.
(5) New starting compound: D-Ribulose 5-phosphate <=> L-3,4-Dihydroxybutan-2-one 4-phosphate. D-Ribulose 5-phosphate <=> L-3,4-Dihydroxybutan-2-one 4-phosphate + Formate (R07281, EC 4.1.99.12). Catalysed by 3,4-dihydroxy 2-butanone 4-phosphate synthase: AYM40_17355; 3,4-dihydroxy 2-butanone 4-phosphate synthase / GTP cyclohydrolase II: AYM40_15965.
(6) 5-Amino-6-(1-D-ribitylamino)uracil + L-3,4-Dihydroxybutan-2-one 4-phosphate <=> 6,7-Dimethyl-8-(D-ribityl)lumazine. 5-Amino-6-(1-D-ribitylamino)uracil + L-3,4-Dihydroxybutan-2-one 4-phosphate <=> 6,7-Dimethyl-8-(D-ribityl)lumazine + 2 H2O + Orthophosphate (R04457, EC 2.5.1.78). Catalysed by 6,7-dimethyl-8-ribityllumazine synthase: AYM40_15970.
(7) 6,7-Dimethyl-8-(D-ribityl)lumazine <=> Riboflavin. 2 6,7-Dimethyl-8-(D-ribityl)lumazine <=> Riboflavin + 5-Amino-6-(1-D-ribitylamino)uracil (R00066, EC 2.5.1.9). Catalysed by riboflavin synthase: AYM40_15915.
(8) Riboflavin <=> FMN. ATP + Riboflavin <=> ADP + FMN (R00549, EC 2.7.1.26). Catalysed by riboflavin kinase / FMN adenylyltransferase: AYM40_16375.
(9) FMN <=> FAD. ATP + FMN <=> Diphosphate + FAD (R00161, EC 2.7.7.2). Catalysed by riboflavin kinase / FMN adenylyltransferase: AYM40_16375.

[Reaction sequence 15 (genes listed for only part of it)]
(1) Chorismate <=> 4-Hydroxybenzoate. Reaction R01302. No gene is listed for this step.
(2) 4-Hydroxybenzoate + all-trans-Polyprenyl diphosphate <=> 4-Hydroxy-3-polyprenylbenzoate. all-trans-Polyprenyl diphosphate + 4-Hydroxybenzoate <=> 4-Hydroxy-3-polyprenylbenzoate + Diphosphate (R05000, EC 2.5.1.39). Catalysed by 4-hydroxybenzoate polyprenyltransferase: AYM40_02350.
(3) 4-Hydroxy-3-polyprenylbenzoate <=> 2-Polyprenylphenol. 2-Polyprenylphenol + CO2 <=> 4-Hydroxy-3-polyprenylbenzoate (R04985, EC 4.1.1.98). Catalysed by 4-hydroxy-3-polyprenylbenzoate decarboxylase: AYM40_15990; flavin prenyltransferase: AYM40_18405.
(4) 2-Polyprenylphenol <=> 2-Polyprenyl-6-hydroxyphenol. 2-Polyprenylphenol + NADPH + H+ + Oxygen <=> 2-Polyprenyl-6-hydroxyphenol + NADP+ + H2O (R08768, EC 1.14.13.240). Catalysed by 2-polyprenylphenol 6-hydroxylase: AYM40_18320.
(5) 2-Polyprenyl-6-hydroxyphenol <=> 2-Polyprenyl-6-methoxyphenol. 2-Polyprenyl-6-hydroxyphenol + S-Adenosyl-L-methionine <=> 2-Polyprenyl-6-methoxyphenol + S-Adenosyl-L-homocysteine (R08769, EC 2.1.1.222). Catalysed by 2-polyprenyl-6-hydroxyphenyl methylase / 3-demethylubiquinone-9 3-methyltransferase: AYM40_15180.
(6) 2-Polyprenyl-6-methoxyphenol <=> 2-Methoxy-6-all-trans-polyprenyl-1,4-benzoquinol. 2-Polyprenyl-6-methoxyphenol + Oxygen <=> 2-Methoxy-6-all-trans-polyprenyl-1,4-benzoquinol + H2O (R12658, EC 1.14.13.-). Catalysed by 2-octaprenyl-6-methoxyphenol hydroxylase: AYM40_17415.
(7) 2-Methoxy-6-all-trans-polyprenyl-1,4-benzoquinol <=> 5-Methoxy-2-methyl-3-(all-trans-polyprenyl)benzene-1,4-diol. S-Adenosyl-L-methionine + 2-Methoxy-6-all-trans-polyprenyl-1,4-benzoquinol <=> S-Adenosyl-L-homocysteine + 5-Methoxy-2-methyl-3-(all-trans-polyprenyl)benzene-1,4-diol (R09737, EC 2.1.1.201). Catalysed by demethylmenaquinone methyltransferase / 2-methoxy-6-polyprenyl-1,4-benzoquinol methylase: AYM40_01970.
(8) 5-Methoxy-2-methyl-3-(all-trans-polyprenyl)benzene-1,4-diol <=> 3-Demethylubiquinol. 5-Methoxy-2-methyl-3-(all-trans-polyprenyl)benzene-1,4-diol + Reduced acceptor + Oxygen <=> 3-Demethylubiquinol + Acceptor + H2O (R12067, EC 1.14.99.60). Catalysed by 3-demethoxyubiquinol 3-hydroxylase: AYM40_18175.
(9) 3-Demethylubiquinol <=> Ubiquinol. S-Adenosyl-L-methionine + 3-Demethylubiquinol <=> S-Adenosyl-L-homocysteine + Ubiquinol (R12657, EC 2.1.1.64). Catalysed by 2-polyprenyl-6-hydroxyphenyl methylase / 3-demethylubiquinone-9 3-methyltransferase: AYM40_15180.

[Reaction sequence 16]
(1) D-Glyceraldehyde 3-phosphate + Pyruvate <=> 1-Deoxy-D-xylulose 5-phosphate. Pyruvate + D-Glyceraldehyde 3-phosphate <=> 1-Deoxy-D-xylulose 5-phosphate + CO2 (R05636, EC 2.2.1.7). Catalysed by 1-deoxy-D-xylulose-5-phosphate synthase: AYM40_22455.
(2) 1-Deoxy-D-xylulose 5-phosphate <=> 2-C-Methyl-D-erythritol 4-phosphate. 2-C-Methyl-D-erythritol 4-phosphate + NADP+ <=> 1-Deoxy-D-xylulose 5-phosphate + NADPH + H+ (R05688, EC 1.1.1.267). Catalysed by 1-deoxy-D-xylulose-5-phosphate reductoisomerase: AYM40_12690.
(3) 2-C-Methyl-D-erythritol 4-phosphate <=> 4-(Cytidine 5'-diphospho)-2-C-methyl-D-erythritol. 2-C-Methyl-D-erythritol 4-phosphate + CTP <=> 4-(Cytidine 5'-diphospho)-2-C-methyl-D-erythritol + Diphosphate (R05633, EC 2.7.7.60). Catalysed by 2-C-methyl-D-erythritol 4-phosphate cytidylyltransferase: AYM40_11200.

Name of this pathway: Biosynthesis of secondary metabolites - Paraburkholderia phytofirmans OLGA172
KEGG pathway buz01110
Class: Pathway map
